# Cardiolipin Biosynthesis CL(i-12:0/a-13:0/i-24:0/i-18:0) (SMP0049761, PW050669)

Organism: Homo sapiens
Category: Disease

## Description
Cardiolipin (CL) is an important component of the inner mitochondrial membrane where it constitutes about 20% of the total lipid composition. It is essential for the optimal function of numerous enzymes that are involved in mitochondrial energy metabolism. (Wikipedia) Cardiolipin biosynthesis occurs mainly in the mitochondria, but there also exists an alternative synthesis route for CDP-diacylglycerol that takes place in the endoplasmic reticulum. This second route may supplement this pathway. All membrane-localized enzymes are coloured dark green in the image. First, dihydroxyacetone phosphate (or glycerone phosphate) from glycolysis is used by the cytosolic enzyme glycerol-3-phosphate dehydrogenase [NAD(+)] to synthesize sn-glycerol 3-phosphate. Second, the mitochondrial outer membrane enzyme glycerol-3-phosphate acyltransferase esterifies an acyl-group to the sn-1 position of sn-glycerol 3-phosphate to form 1-acyl-sn-glycerol 3-phosphate (lysophosphatidic acid or LPA). Third, the enzyme 1-acyl-sn-glycerol-3-phosphate acyltransferase converts LPA into phosphatidic acid (PA or 1,2-diacyl-sn-glycerol 3-phosphate) by esterifying an acyl-group to the sn-2 position of the glycerol backbone. PA is then transferred to the inner mitochondrial membrane to continue cardiolipin synthesis. Fourth, magnesium-dependent phosphatidate cytidylyltransferase catalyzes the conversion of PA into CDP-diacylglycerol. Fifth, CDP-diacylglycerol--glycerol-3-phosphate 3-phosphatidyltransferase synthesizes phosphatidylglycerophosphate (PGP). Sixth, phosphatidylglycerophosphatase and protein-tyrosine phosphatase dephosphorylates PGP to form phosphatidylglycerol (PG). Last, cardiolipin synthase catalyzes the synthesis of cardiolipin by transferring a phosphatidyl group from a second CDP-diacylglycerol to PG. It requires a divalent metal cation cofactor. Newly synthesized cardiolipins undergo remodeling, a process carried out by the enzyme tafazzin. A mutated tafazzin gene disrupts this post-synthetic remodeling and causes Barth syndrome (BTHS), an X-linked human disease (PMID: 16973164). BTHS patients seem to lack acyl specificity and consequently, many potential cardiolipin species can exist (PMID: 16226238).

## Reactions
1. NADH + Dihydroxyacetone phosphate + Hydrogen Ion => NAD + Glycerol 3-phosphate; catalyst: Glycerol-3-phosphate dehydrogenase [NAD(+)], cytoplasmic (GPD1)
2. Isododecanoyl-CoA + Glycerol 3-phosphate => Coenzyme A + LPA(i-12:0/0:0); catalyst: Glycerol-3-phosphate acyltransferase 1, mitochondrial (GPAM)
3. LPA(i-12:0/0:0) + Anteisotridecanoyl-CoA => Coenzyme A + PA(i-12:0/a-13:0); catalyst: 1-acyl-sn-glycerol-3-phosphate acyltransferase epsilon (AGPAT5)
4. Cytidine triphosphate + PA(i-12:0/a-13:0) => CDP-DG(i-12:0/a-13:0) + Pyrophosphate; catalyst: Phosphatidate cytidylyltransferase 2 (CDS2); EC 2.7.7.41
5. CDP-DG(i-12:0/a-13:0) + Glycerol 3-phosphate => Cytidine monophosphate + PGP(i-12:0/a-13:0); catalyst: CDP-diacylglycerol--glycerol-3-phosphate 3-phosphatidyltransferase, mitochondrial (PGS1); EC 2.7.8.5
6. Water + PGP(i-12:0/a-13:0) => PG(i-12:0/a-13:0) + Phosphate; catalyst: Phosphatidylglycerophosphatase and protein-tyrosine phosphatase 1 (PTPMT1)
7. CDP-DG(i-24:0/i-18:0) + PG(i-12:0/a-13:0) => Cytidine monophosphate + CL(i-12:0/a-13:0/i-24:0/i-18:0); catalyst: Cardiolipin synthase (CRLS1)

## Linked pathways
Glycolysis via Dihydroxyacetone phosphate

## Proteins
Phosphatidate cytidylyltransferase 2 (CDS2, O95674); Cardiolipin synthase (CRLS1, Q9UJA2); CDP-diacylglycerol--glycerol-3-phosphate 3-phosphatidyltransferase, mitochondrial (PGS1, Q32NB8); Glycerol-3-phosphate acyltransferase 1, mitochondrial (GPAM, Q9HCL2); Glycerol-3-phosphate dehydrogenase [NAD(+)], cytoplasmic (GPD1, P21695); Phosphatidylglycerophosphatase and protein-tyrosine phosphatase 1 (PTPMT1, Q8WUK0); 1-acyl-sn-glycerol-3-phosphate acyltransferase epsilon (AGPAT5, Q9NUQ2)

## Metabolites
Anteisotridecanoyl-CoA; CDP-DG(i-12:0/a-13:0); CDP-DG(i-24:0/i-18:0); CL(i-12:0/a-13:0/i-24:0/i-18:0); Coenzyme A; Cytidine monophosphate; Cytidine triphosphate; Dihydroxyacetone phosphate; Glycerol 3-phosphate; Hydrogen Ion; Isododecanoyl-CoA; LPA(i-12:0/0:0); NAD; NADH; PA(i-12:0/a-13:0); PG(i-12:0/a-13:0); PGP(i-12:0/a-13:0); Phosphate; Pyrophosphate; Water

## References
PMID 16678169, PMID 21173190, PMID 22409430, PMID 18238778, PMID 16460752, PMID 24549054, PMID 7772607, PMID 14702039, PMID 17974005